Model Exported from COBRA Toolbox (hongzhonglu/yeast_GEM_multi_omics_analysis): Transport [c, e]
Organism: Saccharomyces cerevisiae S288C
188 reactions and 85 genes.

reaction | equation | compartment | EC | gene rule | PMID
r_0227: ATPase, cytosolic | ATP + H2O -> ADP + H+ + phosphate | cytoplasm | - | (PMP1 and PMP2 and PMA1) or (PMP1 and PMP2 and PMA2) or YND1 | -
r_1097: (R,R)-butanediol transport | (R,R)-2,3-butanediol (s_0035) <-> (R,R)-2,3-butanediol (s_0036) | cytoplasm | - | - | -
r_1098: 2-methylbutyl transport | 2-methylbutyl acetate (s_0172) -> 2-methylbutyl acetate (s_0173) | cytoplasm | - | - | -
r_1103: 5-formyltetrahydrofolic acid transport | 5-formyltetrahydrofolic acid (s_0320) <-> 5-formyltetrahydrofolic acid (s_0319) | cytoplasm | - | - | -
r_1107: acetic ester transport | ethyl acetate (s_0685) -> ethyl acetate (s_0686) | cytoplasm | - | - | -
r_1108: adenine transport | adenine (s_0384) + H+ (s_0796) -> adenine (s_0383) + H+ (s_0794) | cytoplasm | - | FCY2 or FCY21 or FCY22 | -
r_1115: ammonia transport | ammonium (s_0420) <-> ammonium (s_0419) | cytoplasm | - | ATO3 or MEP1 or MEP2 or MEP3 | -
r_1133: cytosine transport | cytosine (s_0546) + H+ (s_0796) -> cytosine (s_0545) + H+ (s_0794) | cytoplasm | - | FCY2 or FCY21 or FCY22 or TPN1 | -
r_1134: D-fructose transport | D-fructose (s_0554) -> D-fructose (s_0553) | cytoplasm | - | HXT15 or HXT7 or HXT6 or HXT3 or HXT13 or HXT10 or HXT4 or HXT1 or HXT5 or HXT8 or HXT9 or HXT16 or HXT2 or HXT17 or HXT11 | -
r_1139: D-mannose transport | D-mannose (s_0572) + H+ (s_0796) -> D-mannose (s_0571) + H+ (s_0794) | cytoplasm | - | HXT15 or HXT7 or HXT1 or HXT6 or HXT3 or HXT13 or HXT10 or HXT5 or HXT8 or HXT9 or HXT16 or HXT17 or HXT11 | -
r_1164: folic acid transport | folate (s_0720) <-> folate (s_0719) | cytoplasm | - | - | -
r_1166: glucose transport | D-glucose (s_0565) -> D-glucose (s_0563) | cytoplasm | - | HXT15 or MPH2 or HXT7 or HXT6 or HXT3 or STL1 or HXT13 or HXT10 or HXT4 or HXT1 or HXT5 or HXT8 or HXT9 or HXT16 or MPH3 or GAL2 or HXT2 or HXT17 or HXT11 or CIN10 | -
r_1173: glycine transport | H+ (s_0796) + L-glycine (s_1004) <-> H+ (s_0794) + L-glycine (s_1003) | cytoplasm | - | AGP1 or GAP1 or TAT2 or PUT4 or DIP5 | -
r_1176: guanine transport | guanine (s_0788) + H+ (s_0796) <-> guanine (s_0787) + H+ (s_0794) | cytoplasm | - | FCY2 or FCY21 or FCY22 | -
r_1177: inositol transport | H+ (s_0796) + myo-inositol (s_1154) -> H+ (s_0794) + myo-inositol (s_1153) | cytoplasm | - | ITR1 or ITR2 | -
r_1178: iron (II) transport | iron(2+) (s_0925) -> iron(2+) (s_0924) | cytoplasm | - | FET4 or FET3 | -
r_1180: isoamyl acetate transport | isoamyl acetate (s_0927) -> isoamyl acetate (s_0928) | cytoplasm | - | - | -
r_1181: isobutyl acetate transport | isobutyl acetate (s_0935) -> isobutyl acetate (s_0936) | cytoplasm | - | - | -
r_1183: L-alanine transport | H+ (s_0796) + L-alanine (s_0956) <-> H+ (s_0794) + L-alanine (s_0955) | cytoplasm | - | AGP1 or GAP1 or PUT4 or DIP5 | -
r_1186: L-asparagine transport | H+ (s_0796) + L-asparagine (s_0970) <-> H+ (s_0794) + L-asparagine (s_0969) | cytoplasm | - | AGP1 or GNP1 or GAP1 or DIP5 | -
r_1190: L-aspartate transport | H+ (s_0796) + L-aspartate (s_0974) <-> H+ (s_0794) + L-aspartate (s_0973) | cytoplasm | - | AGP3 or GAP1 or DIP5 | -
r_1191: L-carnitine transport | (R)-carnitine (s_0022) <-> (R)-carnitine (s_0021) | cytoplasm | - | AGP2 | -
r_1192: L-cystine transport | H+ (s_0796) + L-cysteine (s_0982) <-> H+ (s_0794) + L-cysteine (s_0981) | cytoplasm | - | BAP2 or TAT1 or AGP1 or BAP3 or GNP1 or GAP1 or TAT2 | -
r_1196: L-glutamate transport | H+ (s_0796) + L-glutamate (s_0992) <-> H+ (s_0794) + L-glutamate (s_0991) | cytoplasm | - | AGP1 or AGP3 or GAP1 or DIP5 | -
r_1199: L-glutamine transport | H+ (s_0796) + L-glutamine (s_1000) <-> H+ (s_0794) + L-glutamine (s_0999) | cytoplasm | - | AGP1 or GNP1 or GAP1 or DIP5 | -
r_1201: L-histidine transport | H+ (s_0796) + L-histidine (s_1007) <-> H+ (s_0794) + L-histidine (s_1006) | cytoplasm | - | TAT1 or HIP1 or GAP1 | -
r_1205: L-isoleucine transport | H+ (s_0796) + L-isoleucine (s_1017) <-> H+ (s_0794) + L-isoleucine (s_1016) | cytoplasm | - | BAP2 or TAT1 or AGP1 or BAP3 or GAP1 | -
r_1211: L-leucine transport | H+ (s_0796) + L-leucine (s_1022) <-> H+ (s_0794) + L-leucine (s_1021) | cytoplasm | - | BAP2 or TAT1 or AGP1 or BAP3 or GNP1 or GAP1 | -
r_1213: L-lysine transport | H+ (s_0796) + L-lysine (s_1026) <-> H+ (s_0794) + L-lysine (s_1025) | cytoplasm | - | GAP1 or LYP1 | -
r_1214: L-methionine transport | H+ (s_0796) + L-methionine (s_1030) <-> H+ (s_0794) + L-methionine (s_1029) | cytoplasm | - | BAP2 or AGP1 or BAP3 or GNP1 or MUP1 or MUP3 or GAP1 | -
r_1217: L-serine transport | H+ (s_0796) + L-serine (s_1041) <-> H+ (s_0794) + L-serine (s_1039) | cytoplasm | - | AGP1 or GNP1 or AGP3 or GAP1 or DIP5 or TMS1 | -
r_1218: L-threonine transport | H+ (s_0796) + L-threonine (s_1046) <-> H+ (s_0794) + L-threonine (s_1045) | cytoplasm | - | AGP1 or GNP1 or GAP1 | -
r_1219: L-tryptophan transport | H+ (s_0796) + L-tryptophan (s_1049) <-> H+ (s_0794) + L-tryptophan (s_1048) | cytoplasm | - | BAP2 or TAT1 or BAP3 or GAP1 or TAT2 | -
r_1223: L-tyrosine transport | H+ (s_0796) + L-tyrosine (s_1052) <-> H+ (s_0794) + L-tyrosine (s_1051) | cytoplasm | - | BAP2 or TAT1 or AGP1 or BAP3 or GAP1 or TAT2 | -
r_1224: L-valine transport | H+ (s_0796) + L-valine (s_1057) <-> H+ (s_0794) + L-valine (s_1056) | cytoplasm | - | BAP2 or TAT1 or AGP1 or BAP3 or GAP1 | -
r_1243: phenethyl acetate transport | phenethyl acetate (s_1316) -> phenethyl acetate (s_1317) | cytoplasm | - | - | -
r_1244: phosphate transport | H+ (s_0796) + phosphate (s_1324) <-> H+ (s_0794) + phosphate (s_1322) | cytoplasm | - | PHO89 or PHO87 or PHO90 or PHO84 or PHO91 | -
r_1249: potassium transport | H+ (s_0796) + potassium (s_1374) <-> H+ (s_0794) + potassium (s_1373) | cytoplasm | - | NHX1 or TRK1 | -
r_1253: pyridoxine symport | H+ (s_0796) + pyridoxine (s_1397) <-> H+ (s_0794) + pyridoxine (s_1396) | cytoplasm | - | TPN1 | -
r_1258: sodium proton antiporter | H+ (s_0796) + sodium (s_1437) <-> H+ (s_0794) + sodium (s_1438) | cytoplasm | - | NHX1 or NHA1 | -
r_1260: spermidine transport | H+ (s_0794) + spermidine (s_1440) <-> H+ (s_0796) + spermidine (s_1439) | cytoplasm | - | AGP2 or DUR3 or GAP1 or TPO1 or TPO4 or SAM3 | -
r_1262: spermine transport | H+ (s_0794) + spermine (s_1443) <-> H+ (s_0796) + spermine (s_1442) | cytoplasm | - | TPO2 or TPO1 or TPO4 or TPO3 | -
r_1266: sulfate uniport | sulphate (s_1468) -> sulphate (s_1467) | cytoplasm | - | SUL1 or SUL2 | -
r_1268: taurine transport | taurine (s_1471) <-> taurine (s_1472) | cytoplasm | - | - | -
r_1270: thiamine transport | H+ (s_0796) + thiamine (s_1490) -> H+ (s_0794) + thiamine (s_1489) | cytoplasm | - | THI7 or NRT1 or THI72 | -
r_1272: uracil transport | H+ (s_0796) + uracil (s_1551) -> H+ (s_0794) + uracil (s_1550) | cytoplasm | - | FUR4 | -
r_1277: water diffusion | H2O (s_0805) <-> H2O (s_0803) | cytoplasm | - | AQY2 or AQY1 | -
r_1573: 2-isopropylmalate transport | 2-isopropylmalate (s_0162) <-> 2-isopropylmalate (s_0163) | cytoplasm | - | - | -
r_1575: 2-methyl-1-butanol transport | 2-methylbutanol (s_0169) <-> 2-methylbutanol (s_0170) | cytoplasm | - | - | -
r_1578: 2-methylbutanal transport | 2-methylbutanal (s_0166) <-> 2-methylbutanal (s_0167) | cytoplasm | - | - | -
r_1582: 2-methylpropanal transport | isobutyraldehyde (s_0937) <-> isobutyraldehyde (s_0938) | cytoplasm | - | - | -
r_1590: 2-phenylethanol transport | 2-phenylethanol (s_0186) <-> 2-phenylethanol (s_0185) | cytoplasm | - | - | -
r_1597: 3-methyl-oxopentanoate trasport | (S)-3-methyl-2-oxopentanoate (s_0058) <-> (S)-3-methyl-2-oxopentanoate (s_0056) | cytoplasm | - | - | -
r_1599: 3-methylbutanal transport | 3-methylbutanal (s_0234) <-> 3-methylbutanal (s_0235) | cytoplasm | - | - | -
r_1605: 4-aminobenzoate transport | 4-aminobenzoate (s_0271) <-> 4-aminobenzoate (s_0272) | cytoplasm | - | - | -
r_1628: 7,8-diaminononanoate transport | 7,8-diaminononanoate (s_0342) <-> 7,8-diaminononanoate (s_0341) | cytoplasm | - | - | -
r_1633: acetaldehyde transport | acetaldehyde (s_0360) <-> acetaldehyde (s_0359) | cytoplasm | - | - | -
r_1686: citrate transport | citrate (s_0523) <-> citrate (s_0522) | cytoplasm | - | - | -
r_1697: CO2 transport | CO2 (s_0456) <-> CO2 (s_0458) | cytoplasm | - | - | -
r_1713: D-glucosamine 6-phosphate uniport | alpha-D-glucosamine 6-phosphate (s_0413) <-> alpha-D-glucosamine 6-phosphate (s_0412) | cytoplasm | - | - | -
r_1728: deoxyadenosine transport | 2'-deoxyadenosine (s_0133) -> 2'-deoxyadenosine (s_0132) | cytoplasm | - | - | -
r_1731: deoxycytidine transport | deoxycytidine (s_0611) -> deoxycytidine (s_0610) | cytoplasm | - | - | -
r_1732: deoxyguanosine transport | 2'-deoxyguanosine (s_0135) -> 2'-deoxyguanosine (s_0134) | cytoplasm | - | - | -
r_1733: deoxyinosine transport | 2'-deoxyinosine (s_0137) -> 2'-deoxyinosine (s_0136) | cytoplasm | - | - | -
r_1750: dTTP uniport | dTTP (s_0651) <-> dTTP (s_0650) | cytoplasm | - | - | -
r_1762: ethanol transport | ethanol (s_0680) <-> ethanol (s_0681) | cytoplasm | - | - | -
r_1777: myristate (n-C14:0) transport | myristate (s_1163) <-> myristate (s_1161) | cytoplasm | - | - | -
r_1796: formate transport | fumarate (s_0726) <-> fumarate (s_0725) | cytoplasm | - | - | -
r_1813: glycoaldehyde transport | glycolaldehyde (s_0776) <-> glycolaldehyde (s_0775) | cytoplasm | - | - | -
r_1823: guanosine transport | guanosine (s_0791) -> guanosine (s_0790) | cytoplasm | - | - | -
r_1824: H+ diffusion | H+ (s_0796) -> H+ (s_0794) | cytoplasm | - | - | -
r_1842: hypoxanthine transport | hypoxanthine (s_0844) <-> hypoxanthine (s_0843) | cytoplasm | - | - | -
r_1845: indole-3-acetaldehyde transport | indol-3-ylacetaldehyde (s_0850) <-> indol-3-ylacetaldehyde (s_0851) | cytoplasm | - | - | -
r_1848: inosine transport | inosine (s_0857) -> inosine (s_0856) | cytoplasm | - | - | -
r_1863: isoamyl alcohol transport | isoamylol (s_0929) <-> isoamylol (s_0930) | cytoplasm | - | - | -
r_1868: isobutyl alcohol transport | isobutanol (s_0932) <-> isobutanol (s_0933) | cytoplasm | - | - | -
r_1876: L-arabinitol transport | L-arabinitol (s_0962) <-> L-arabinitol (s_0961) | cytoplasm | - | - | -
r_1895: L-homoserine transport | L-homoserine (s_1015) <-> L-homoserine (s_1014) | cytoplasm | - | - | -
r_1901: L-malate transport | (S)-malate (s_0067) <-> (S)-malate (s_0066) | cytoplasm | - | - | -
r_1652: alpha-ketoglutarate/malate transporter | (S)-malate (s_0067) + 2-oxoglutarate (s_0180) <-> (S)-malate (s_0066) + 2-oxoglutarate (s_0181) | cytoplasm | - | - | -
r_1588: 2-oxoglutarate transport | 2-oxoglutarate (s_0181) <-> 2-oxoglutarate (s_0180) | cytoplasm | - | - | -
r_1972: NMN transport | NMN (s_1225) -> NMN (s_1224) | cytoplasm | - | - | -
r_1979: O2 transport | oxygen (s_1277) <-> oxygen (s_1275) | cytoplasm | - | - | -
r_1988: oxaloacetate transport | oxaloacetate (s_1271) <-> oxaloacetate (s_1272) | cytoplasm | - | - | -
r_1998: PAP uniport | adenosine 3',5'-bismonophosphate (s_0391) <-> adenosine 3',5'-bismonophosphate (s_0390) | cytoplasm | - | - | -
r_2002: phenylacetaldehyde transport | phenylacetaldehyde (s_1318) <-> phenylacetaldehyde (s_1319) | cytoplasm | - | - | -
r_2057: succinate transport | succinate (s_1459) <-> succinate (s_1458) | cytoplasm | - | - | -
r_2075: thymidine transport | thymidine (s_1494) <-> thymidine (s_1493) | cytoplasm | - | - | -
r_2084: tryptophol transport | tryptophol (s_1529) <-> tryptophol (s_1530) | cytoplasm | - | - | -
r_2101: xanthine transport | 9H-xanthine (s_0358) <-> 9H-xanthine (s_0357) | cytoplasm | - | - | -
r_2103: xanthosine transport | xanthosine (s_1564) -> xanthosine (s_1563) | cytoplasm | - | - | -
r_2136: 14-demethyllanosterol transport | 14-demethyllanosterol (s_2766) <-> 14-demethyllanosterol (s_0122) | cytoplasm | - | - | -
r_2139: ergosta-5,7,22,24(28)-tetraen-3beta-ol transport | ergosta-5,7,22,24(28)-tetraen-3beta-ol (s_2768) <-> ergosta-5,7,22,24(28)-tetraen-3beta-ol (s_0662) | cytoplasm | - | - | -
r_2184: octanoate (n-C8:0) transport | octanoate (s_1250) <-> octanoate (s_1248) | cytoplasm | - | - | -
r_2185: decanoate (n-C10:0) transport | decanoate (s_0597) <-> decanoate (s_0595) | cytoplasm | - | - | -
r_4172: P-type cation-transporting ATPase (EC 3.6.3.3) (Cadmium resistance protein 2) (Cadmium-translocating P-type ATPase) (Cd(2+)-exporting ATPase) | ATP + H2O + cadmium(2+) -> ADP + H+ + phosphate + cadmium(2+) | cytoplasm | - | PCA1 | -
r_4224: Sodium transport ATPase 5 (EC 3.6.3.7) | ATP + H2O + sodium -> ADP + H+ + phosphate + sodium | cytoplasm | - | ENA5 or ENA2 or ENA1 | -
r_4341: glycerol 2-phosphate(2-) transport | glycerol 2-phosphate(2-) (s_4063) <-> glycerol 2-phosphate(2-) (s_4062) | cytoplasm | - | - | -
r_4343: L-Threonine phosphate transport in via proton symport | H+ (s_0796) + O-phospho-L-threonine (s_4065) <-> H+ (s_0794) + O-phospho-L-threonine (s_4064) | cytoplasm | - | - | -
r_4346: Guanosine transport via proton symport | H+ (s_0796) + guanosine 2'-monophosphate (s_4067) <-> H+ (s_0794) + guanosine 2'-monophosphate (s_4066) | cytoplasm | - | - | -
r_4348: Guanosine transport via proton symport(for 3'-GMP) | H+ (s_0796) + 3'-GMP (s_4069) <-> H+ (s_0794) + 3'-GMP (s_4068) | cytoplasm | - | - | -
r_4349: 2-Phosphoglycolate transport in/out via proton symport | H+ (s_0796) + 2-phosphoglycolate (s_4070) <-> H+ (s_0794) + 2-phosphoglycolate (s_4071) | cytoplasm | - | - | -
r_4352: cysteamine S-phosphate transport via proton symport | cysteamine S-phosphate (s_4075) <-> cysteamine S-phosphate (s_4072) | cytoplasm | - | - | -
r_4356: 2-aminobutyrate transport | H+ (s_0796) + 2-aminobutanoate (s_4080) <-> H+ (s_0794) + 2-aminobutanoate (s_4079) | cytoplasm | - | - | -
r_4358: Uridine 2'-phosphate transport in via proton symport | H+ (s_0796) + uridine 2'-phosphate (s_4082) <-> H+ (s_0794) + uridine 2'-phosphate (s_4081) | cytoplasm | - | - | -
r_4360: 3'-UMP transport in via proton symport | H+ (s_0796) + 3'-UMP (s_4084) <-> H+ (s_0794) + 3'-UMP (s_4083) | cytoplasm | - | - | -
r_4364: N-phosphocreatine transport | H+ (s_0796) + N-phosphocreatine (s_4090) <-> H+ (s_0794) + N-phosphocreatine (s_4088) | cytoplasm | - | - | -
r_4365: creatinine transport | H+ (s_0796) + creatinine (s_4091) <-> H+ (s_0794) + creatinine (s_4089) | cytoplasm | - | - | -
r_4367: L-arginine phosphate transport in/out via proton symport | H+ (s_0796) + N(omega)-phospho-L-arginine (s_4093) <-> H+ (s_0794) + N(omega)-phospho-L-arginine (s_4092) | cytoplasm | - | - | -
r_4369: Tripolyphosphate transport in via proton symport | H+ (s_0796) + triphosphate (s_4099) <-> H+ (s_0794) + triphosphate (s_4098) | cytoplasm | - | - | -
r_4371: Cytidine- 2'- Monophosphate transport in via proton symport | H+ (s_0796) + cytidine 2'-phosphate (s_4101) <-> H+ (s_0794) + cytidine 2'-phosphate (s_4100) | cytoplasm | - | - | -
r_4373: 2',3'-Cyclic UMP transport in via proton symport | H+ (s_0796) + 2',3'-cyclic UMP (s_4103) <-> H+ (s_0794) + 2',3'-cyclic UMP (s_4102) | cytoplasm | - | - | -
r_4375: 3-Sulfino-L-alanine transport via proton antiport | H+ (s_0796) + 3-sulfino-L-alanine (s_4105) <-> H+ (s_0794) + 3-sulfino-L-alanine (s_4104) | cytoplasm | - | - | -
r_4377: 3AMP transport via diffusion (extracellular to periplasm) | 3'-AMP (s_4107) <-> 3'-AMP (s_4106) | cytoplasm | - | - | -
r_4379: Palatinose transport in via proton symport | H+ (s_0796) + 6-O-alpha-D-glucopyranosyl-D-fructofuranose (s_4109) <-> H+ (s_0794) + 6-O-alpha-D-glucopyranosyl-D-fructofuranose (s_4108) | cytoplasm | - | - | -
r_4381: Acetylcysteine transport via proton symport | H+ (s_0796) + N-acetyl-L-cysteine (s_4111) <-> H+ (s_0794) + N-acetyl-L-cysteine (s_4110) | cytoplasm | - | - | -
r_4383: etrathionate transport via diffusion | tetrathionate (s_4114) <-> tetrathionate (s_4112) | cytoplasm | - | - | -
r_4385: 5-Dehydro-D-gluconate transport via proton symport | H+ (s_0796) + 5-dehydro-D-gluconate (s_4118) <-> H+ (s_0794) + 5-dehydro-D-gluconate (s_4117) | cytoplasm | - | - | -
r_4389: 2',3'-Cyclic CMP transport in via proton symport | H+ (s_0796) + 2',3'-cyclic CMP (s_4127) <-> H+ (s_0794) + 2',3'-cyclic CMP (s_4126) | cytoplasm | - | - | -
r_4391: Methanol diffusion | methanol (s_4123) -> methanol (s_4124) | cytoplasm | - | - | -
r_4392: alpha-Methyl-D-glucoside transport via proton symport | H+ (s_0796) + methyl alpha-D-glucopyranoside (s_4125) <-> H+ (s_0794) + methyl alpha-D-glucopyranoside (s_4122) | cytoplasm | - | - | -
r_4395: D-tagatose uptake via diffusion | D-tagatose (s_4130) <-> D-tagatose (s_4128) | cytoplasm | - | HXT15 or HXT7 or HXT6 or HXT3 or HXT13 or HXT10 or HXT4 or HXT1 or HXT5 or HXT8 or HXT9 or HXT16 or HXT2 or HXT17 or HXT11 | -
r_4405: glycerol 1-phosphate transport | glycerol 1-phosphate (s_4049) <-> glycerol 1-phosphate (s_4048) | cytoplasm | - | - | -
r_4406: D-O-Phosphoserine transport in/out via proton symport | H+ (s_0796) + O-phosphonatooxy-D-serine(2-) (s_4078) <-> H+ (s_0794) + O-phosphonatooxy-D-serine(2-) (s_4077) | cytoplasm | - | - | -
r_4419: L-Cysteate transport via proton symport | H+ (s_0796) + L-cysteate (s_4139) <-> H+ (s_0794) + L-cysteate (s_4138) | cytoplasm | - | - | -
r_4421: 2-Hydroxyethanesulfonate transport via proton symport | H+ (s_0796) + 2-hydroxyethane-1-sulfonate (s_4116) <-> H+ (s_0794) + 2-hydroxyethane-1-sulfonate (s_4115) | cytoplasm | - | - | -
r_4422: 3-Oxalomalate transport via proton symport | H+ (s_0796) + 3-oxalomalate(3-) (s_4137) <-> H+ (s_0794) + 3-oxalomalate(3-) (s_4136) | cytoplasm | - | - | -
r_4427: N-Acetylmethionine transport via proton symport | H+ (s_0796) + N(alpha)-acetyl-L-methionine (s_4135) <-> H+ (s_0794) + N(alpha)-acetyl-L-methionine (s_4134) | cytoplasm | - | - | -
r_4428: Phosphotyrosine transport via proton symport | H+ (s_0796) + O(4)-phospho-L-tyrosine (s_4097) <-> H+ (s_0794) + O(4)-phospho-L-tyrosine (s_4096) | cytoplasm | - | - | -
r_4433: thymidine 3-monophosphate transport | thymidine 3'-monophosphate (s_4045) <-> thymidine 3'-monophosphate (s_4044) | cytoplasm | - | - | -
r_4434: thymidine 5-monophosphate transport | thymidine 5'-monophosphate (s_4047) <-> thymidine 5'-monophosphate (s_4046) | cytoplasm | - | - | -
r_4443: 23cGMP transport via diffusion (extracellular to periplasm) | 2',3'-cyclic GMP (s_4095) <-> 2',3'-cyclic GMP (s_4094) | cytoplasm | - | - | -
r_4444: D-Glycerate 2-phosphate transport in/out via proton symport | H+ (s_0796) + 2-phospho-D-glyceric acid (s_4141) <-> 2-phospho-D-glyceric acid (s_0188) + H+ (s_0794) | cytoplasm | - | - | -
r_4445: 3-Phospho-D-glycerate transport in/out via proton symport | H+ (s_0796) + 3-phosphonato-D-glycerate(3-) (s_4142) <-> 3-phosphonato-D-glycerate(3-) (s_0260) + H+ (s_0794) | cytoplasm | - | - | -
r_4446: D-glucose 1-phosphate transport via diffusion | D-glucose 1-phosphate (s_4145) <-> D-glucose 1-phosphate (s_0567) | cytoplasm | - | - | -
r_4447: carbamoyl phosphate nuclear transport via diffusion | carbamoyl phosphate (s_4146) <-> carbamoyl phosphate (s_0455) | cytoplasm | - | - | -
r_4450: O-Phospho-L-serine transport in via proton symport | H+ (s_0796) + 3-phospho-serine (s_4147) <-> 3-phospho-serine (s_0259) + H+ (s_0794) | cytoplasm | - | - | -
r_4451: GMP transport via proton symport | H+ (s_0796) + GMP (s_4148) <-> GMP (s_0782) + H+ (s_0794) | cytoplasm | - | - | -
r_4452: myo-inositol phosphate transport via diffusion (extracellular to periplasm) | myo-inositol hexakisphosphate (s_4149) <-> myo-inositol hexakisphosphate (s_1158) | cytoplasm | - | - | -
r_4453: D-glucose 6-phosphate transport | D-glucose 6-phosphate (s_4150) <-> D-glucose 6-phosphate (s_0568) | cytoplasm | - | - | -
r_4454: UMP transport | UMP (s_4151) <-> UMP (s_1545) | cytoplasm | - | - | -
r_4455: Phosphoenolpyruvate transport in via proton symport | H+ (s_0796) + phosphoenolpyruvate (s_4152) <-> H+ (s_0794) + phosphoenolpyruvate (s_1360) | cytoplasm | - | - | -
r_4456: Mannose 6-phosphate transport via diffusion (extracellular to periplasm) | D-mannose 6-phosphate (s_4153) <-> D-mannose 6-phosphate (s_0574) | cytoplasm | - | - | -
r_4457: O-Phosphoryl-Ethanolamine transport in via proton symport | H+ (s_0796) + O-phosphoethanolamine (s_4154) <-> H+ (s_0794) + O-phosphoethanolamine (s_1239) | cytoplasm | - | DNF2 | -
r_4458: 6-Phospho-D-gluconate transport in/out via proton symport | H+ (s_0796) + 6-phospho-D-gluconate (s_4155) <-> 6-phospho-D-gluconate (s_0340) + H+ (s_0794) | cytoplasm | - | - | -
r_4459: MAN1P transport in/out via proton symport | H+ (s_0796) + D-mannose 1-phosphate (s_4156) <-> D-mannose 1-phosphate (s_0573) + H+ (s_0794) | cytoplasm | - | - | -
r_4460: Pyrophosphate transport in via proton symport | 2 H+ (s_0796) + diphosphate (s_4157) <-> diphosphate (s_0633) + 2 H+ (s_0794) | cytoplasm | - | - | -
r_4461: Choline phosphate intracellular transport | choline phosphate (s_4158) <-> choline phosphate (s_0514) | cytoplasm | - | - | -
r_4462: thiosulfate transport | thiosulfate (s_4159) <-> thiosulfate (s_4113) | cytoplasm | - | - | -
r_4463: AMP transport in/out via proton symport | H+ (s_0796) + AMP (s_4160) <-> AMP (s_0423) + H+ (s_0794) | cytoplasm | - | - | -
r_4464: 23cAMP transport via diffusion (extracellular to periplasm) | 2',3'-cyclic AMP (s_4161) <-> 2',3'-cyclic AMP (s_0131) | cytoplasm | - | - | -
r_4465: Adenosine- 2'-Monophosphate transport in via proton symport | H+ (s_0796) + adenosine 2'-phosphate (s_4162) <-> adenosine 2'-phosphate (s_0389) + H+ (s_0794) | cytoplasm | - | - | -
r_4466: CMP transport in/out via proton symport | H+ (s_0796) + CMP (s_4163) <-> CMP (s_0526) + H+ (s_0794) | cytoplasm | - | - | -
r_4467: D-glucosamine transport via diffusion (extracellular to periplasm) | D-Glucosamine (s_4164) <-> D-Glucosamine (s_3953) | cytoplasm | - | - | -
r_4470: Dihydroxyacetone transport via facilitated diffusion | glycerone (s_4167) <-> glycerone (s_0771) | cytoplasm | - | - | -
r_4475: N-acetyl-L-glutamate transport | N-acetyl-L-glutamate (s_4172) <-> N-acetyl-L-glutamate (s_4173) | cytoplasm | - | - | -
r_4477: Lipoamide transport via proton symport | H+ (s_0796) + lipoamide (s_4174) <-> H+ (s_0794) + lipoamide (s_4175) | cytoplasm | - | - | -
r_4478: L-methionine S-oxide transport via diffusion (extracellular) | L-Methionine S-oxide (s_4176) <-> L-Methionine S-oxide (s_3837) | cytoplasm | - | - | -
r_4480: Cysteamine transport via proton antiport | H+ (s_0796) + cysteamine (s_4074) <-> H+ (s_0794) + cysteamine (s_4073) | cytoplasm | - | - | -
r_4587: Ca(2+) transport | H+ (s_0796) + Ca(2+) (s_4199) <-> H+ (s_0794) + Ca(2+) (s_3880) | cytoplasm | - | SMF1 | -
r_4588: chloride transport | chloride (s_4200) <-> chloride (s_3778) | cytoplasm | - | BOR1 | -
r_4589: Cu2(+) transport | H+ (s_0796) + Cu2(+) (s_4201) <-> H+ (s_0794) + Cu2(+) (s_4019) | cytoplasm | - | SMF1 | -
r_4590: Mn(2+) transport | H+ (s_0796) + Mn(2+) (s_4202) <-> H+ (s_0794) + Mn(2+) (s_3801) | cytoplasm | - | ALR1 | -
r_4591: Zn(2+) transport | H+ (s_0796) + Zn(2+) (s_4203) <-> H+ (s_0794) + Zn(2+) (s_3822) | cytoplasm | - | ZRT1 or ZRT2 | -
r_4592: Mg(2+) transport | H+ (s_0796) + Mg(2+) (s_4204) <-> H+ (s_0794) + Mg(2+) (s_4013) | cytoplasm | - | HIP1 or ALR1 | -
r_4639: ethyl hexanoate transport | ethyl hexanoate (s_4221) <-> ethyl hexanoate (s_4226) | cytoplasm | - | - | -
r_4640: ethyl octanoate transport | ethyl octanoate (s_4222) <-> ethyl octanoate (s_4227) | cytoplasm | - | - | -
r_4641: ethyl butanoate transport | ethyl butanoate (s_4223) <-> ethyl butanoate (s_4228) | cytoplasm | - | - | -
r_4642: hexyl acetate transport | hexyl acetate (s_4224) -> hexyl acetate (s_4229) | cytoplasm | - | - | -
r_4643: ethyl decanoate transport | ethyl decanoate (s_4225) -> ethyl decanoate (s_4230) | cytoplasm | - | - | -
r_4656: propanal transport, cytosol | propanal (s_4232) <-> propanal (s_4236) | cytoplasm | - | - | -
r_4657: 1-propyl alcohol transport, cytosol | propanol (s_4233) <-> propanol (s_4237) | cytoplasm | - | - | -
r_4665: methional transport, cytosol | methional (s_4238) <-> methional (s_4242) | cytoplasm | - | - | -
r_4666: methionol transport, cytosol | methionol (s_4239) <-> methionol (s_4243) | cytoplasm | - | - | -
r_4674: (4-hydroxyphenyl)acetaldehyde transport, cytosol | (4-hydroxyphenyl)acetaldehyde (s_4244) <-> (4-hydroxyphenyl)acetaldehyde (s_4248) | cytoplasm | - | - | -
r_4675: tyrosol transport, cytosol | tyrosol (s_4245) <-> tyrosol (s_4249) | cytoplasm | - | - | -
r_4688: tyrosyl acetate transport | tyrosyl acetate (s_4254) -> tyrosyl acetate (s_4255) | cytoplasm | - | - | -
r_4691: methionyl acetate transport | methionyl acetate (s_4256) -> methionyl acetate (s_4257) | cytoplasm | - | - | -
r_4694: propyl acetate transport | propyl acetate (s_4258) -> propyl acetate (s_4259) | cytoplasm | - | - | -
r_4726: ethyl-(2S)-lactate transport | ethyl (2S)-lactate (s_4271) <-> ethyl (2S)-lactate (s_4270) | cytoplasm | - | - | -
r_4728: ethyl-(2R)-lactate transport | ethyl (2R)-lactate (s_4273) <-> ethyl (2R)-lactate (s_4272) | cytoplasm | - | - | -
r_4730: diethyl-succinate transport | diethyl succinate (s_4274) <-> diethyl succinate (s_4275) | cytoplasm | - | - | -
r_4732: monoethyl-succinate transport | monoethyl succinate (s_4276) <-> monoethyl succinate (s_4277) | cytoplasm | - | - | -
r_4734: ethyl-benzoate transport | ethyl benzoate (s_4278) <-> ethyl benzoate (s_4279) | cytoplasm | - | - | -
r_4736: ethyl-pyruvate transport | ethyl pyruvate (s_4280) <-> ethyl pyruvate (s_4281) | cytoplasm | - | - | -
r_4738: benzyl-acetate transport | benzyl acetate (s_4288) <-> benzyl acetate (s_4289) | cytoplasm | - | - | -
r_4740: ethyl-isobutyrate transport | ethyl isobutyrate (s_4286) <-> ethyl isobutyrate (s_4287) | cytoplasm | - | - | -
r_4742: ethyl-2-methylbutyrate transport | ethyl 2-methylbutyrate (s_4283) <-> ethyl 2-methylbutyrate (s_4284) | cytoplasm | - | - | -

Genes: PMP1, PMP2, PMA1, PMA2, YND1, FCY2, FCY21, FCY22, ATO3, MEP1, MEP2, MEP3, TPN1, HXT15, HXT7, HXT6, HXT3, HXT13, HXT10, HXT4, HXT1, HXT5, HXT8, HXT9, HXT16, HXT2, HXT17, HXT11, MPH2, STL1, MPH3, GAL2, CIN10, AGP1, GAP1, TAT2, PUT4, DIP5, ITR1, ITR2, FET4, FET3, GNP1, AGP3, AGP2, BAP2, TAT1, BAP3, HIP1, LYP1, MUP1, MUP3, TMS1, PHO89, PHO87, PHO90, PHO84, PHO91, NHX1, TRK1, NHA1, DUR3, TPO1, TPO4, SAM3, TPO2, TPO3, SUL1, SUL2, THI7, NRT1, THI72, FUR4, AQY2, AQY1, PCA1, ENA5, ENA2, ENA1, DNF2, SMF1, BOR1, ALR1, ZRT1, ZRT2